One subsystem of Path2Models BMID000000141815, a genome-scale metabolic model of Methanothermococcus okinawensis (strain DSM 14208 / JCM 11175 / IH1): 33 reactions and 40 genes.
The model assigns no subsystems; reactions are grouped by the KEGG pathway of their KEGG reaction, so a group may be only a fragment of its pathway. Arrows are two-way because the pipeline did not curate directions.

1. L-tyrosine:2-oxoglutarate aminotransferase, EC 2.6.1.1, 2.6.1.5, 2.6.1.57, 2.6.1.9
   2-oxoglutarate + L-tyrosine zwitterion ⇌ 3-(4-hydroxyphenyl)pyruvate + L-glutamate  (intracellular)
   Genes: METOK_RS04335 or hisC

2. Prephenate:NAD+ oxidoreductase(decarboxylating), EC 1.3.1.12, 1.3.1.43, 1.3.1.52
   prephenate + NAD(+) ⇌ NADH(2-) + CO(2) + 3-(4-hydroxyphenyl)pyruvate  (intracellular)
   Genes: METOK_RS02780

3. Prephenate:NADP+ oxidoreductase(decarboxylating), EC 1.3.1.13, 1.3.1.43
   CO(2) + 3-(4-hydroxyphenyl)pyruvate + NADPH ⇌ NADP(+) + prephenate  (intracellular)
   Genes: METOK_RS02780

4. Shikimate:NADP+ 3-oxidoreductase, EC 1.1.1.25, 1.1.1.282
   H(+) + NADPH + 3-Dehydroshikimate ⇌ NADP(+) + shikimate  (intracellular)
   Genes: aroE or MetaCyc_GHB9_1413_MONOMER

5. ATP:shikimate 3-phosphotransferase, EC 2.7.1.71
   H(+) + 3-phosphoshikimate + ADP ⇌ ATP + shikimate  (intracellular)
   Genes: METOK_RS01270 or MetaCyc_GHB9_259_MONOMER

6. Shikimate:pyrroloquinoline-quinone 3-oxidoreductase, EC 1.1.5.8, 1.1.99.25
   3-Dehydroshikimate + pyrroloquinoline quinol(3-) ⇌ pyrroloquinoline quinone + shikimate  (intracellular)
   Genes: aroE

7. shikimate:NAD+ 3-oxidoreductase, EC 1.1.1.-, 1.1.1.25, 1.1.1.282
   H(+) + NADH(2-) + 3-Dehydroshikimate ⇌ shikimate + NAD(+)  (intracellular)
   Genes: aroE

8. R08569, EC 1.4.1.-, 1.4.1.24
   H2O + 2-amino-2,3,7-trideoxy-D-lyxo-hept-6-ulosonate + NAD(+) ⇌ H(+) + NADH(2-) + NH4(+) + (-)-3-dehydroquinate  (intracellular)
   Genes: METOK_RS03740

9. 3-Dehydroquinate hydro-lyase, EC 4.2.1.10
   H2O + 3-Dehydroshikimate ⇌ (-)-3-dehydroquinate  (intracellular)
   Genes: aroD or MetaCyc_GHB9_1629_MONOMER

10. 2-Dehydro-3-deoxy-D-arabino-heptonate 7-phosphate phosphate-lyase (cyclyzing), EC 4.2.3.4, 4.6.1.3
   (-)-3-dehydroquinate + phosphate ⇌ 7-phospho-2-dehydro-3-deoxy-D-arabino-heptonate  (intracellular)
   Genes: MetaCyc_GHB9_109_MONOMER or MetaCyc_GHB9_760_MONOMER

11. Phosphoenolpyruvate:D-erythrose-4-phosphate C-(1-carboxyvinyl)transferase (phosphate hydrolysing, 2-carboxy-2-oxoethyl-forming), EC 2.5.1.54, 4.1.2.15
   H2O + D-erythrose 4-phosphate(2-) + phosphoenolpyruvate ⇌ 7-phospho-2-dehydro-3-deoxy-D-arabino-heptonate + phosphate  (intracellular)
   Genes: MetaCyc_GHB9_1162_MONOMER

12. L-phenylalanine:NAD+ oxidoreductase (deaminating), EC 1.4.1.20, 1.4.1.9
   H2O + NAD(+) + L-phenylalanine ⇌ H(+) + NADH(2-) + NH4(+) + keto-phenylpyruvate  (intracellular)
   Genes: hisC or METOK_RS04335

13. chorismate pyruvate-lyase (amino-accepting; anthranilate-forming), EC 4.1.3.27
   H(+) + anthranilate + H2O + pyruvate ⇌ NH4(+) + chorismate(2-)  (intracellular)
   Genes: METOK_RS05520 or METOK_RS05525

14. 5-O-(1-Carboxyvinyl)-3-phosphoshikimate phosphate-lyase (chorismate-forming), EC 4.2.3.5
   chorismate(2-) + phosphate ⇌ 5-O-(1-carboxylatovinyl)-3-phosphonatoshikimate  (intracellular)
   Genes: aroC or MetaCyc_GHB9_1185_MONOMER

15. Phosphoenolpyruvate:3-phosphoshikimate 5-O-(1-carboxyvinyl)-transferase, EC 2.5.1.19
   3-phosphoshikimate + phosphoenolpyruvate ⇌ 5-O-(1-carboxylatovinyl)-3-phosphonatoshikimate + phosphate  (intracellular)
   Genes: aroA or MetaCyc_GHB9_1171_MONOMER

16. Chorismate pyruvate-lyase (amino-accepting), EC 4.1.3.27
   H(+) + anthranilate + pyruvate + L-glutamate ⇌ chorismate(2-) + L-glutamine zwitterion  (intracellular)
   Genes: METOK_RS05520 or METOK_RS05525 or MetaCyc_GHB9_1121_MONOMER or MetaCyc_GHB9_1122_MONOMER

17. Chorismate pyruvatemutase, EC 5.4.99.5
   chorismate(2-) ⇌ prephenate  (intracellular)
   Genes: METOK_RS06465 or MetaCyc_GHB9_1308_MONOMER or MetaCyc_GHB9_566_MONOMER

18. prephenate hydro-lyase (decarboxylating; phenylpyruvate-forming), EC 1.3.1.12, 4.2.1.51, 4.2.1.91
   H(+) + prephenate ⇌ CO(2) + H2O + keto-phenylpyruvate  (intracellular)
   Genes: pheA or MetaCyc_GHB9_1567_MONOMER

19. 1-(2-Carboxyphenylamino)-1-deoxy-D-ribulose-5-phosphate carboxy-lyase(cyclizing), EC 4.1.1.48
   H(+) + 1-(2-carboxylatophenylamino)-1-deoxy-D-ribulose 5-phosphate(3-) ⇌ CO(2) + H2O + (1S,2R)-1-C-(indol-3-yl)glycerol 3-phosphate(2-)  (intracellular)
   Genes: trpC or MetaCyc_GHB9_1124_MONOMER

20. L-serine hydro-lyase [adding 1-C-(indol-3-yl)glycerol 3-phosphate; L-tryptophan and glyceraldehyde-3-phosphate-forming], EC 4.2.1.20
   H2O + D-glyceraldehyde 3-phosphate + L-tryptophan zwitterion ⇌ L-serine + (1S,2R)-1-C-(indol-3-yl)glycerol 3-phosphate(2-)  (intracellular)
   Genes: trpA or trpB or MetaCyc_GHB9_1118_MONOMER or MetaCyc_GHB9_1119_MONOMER

21. (1S,2R)-1-C-(indol-3-yl)glycerol 3-phosphate D-glyceraldehyde-3-phosphate-lyase, EC 4.1.2.8, 4.2.1.20
   indole + D-glyceraldehyde 3-phosphate ⇌ (1S,2R)-1-C-(indol-3-yl)glycerol 3-phosphate(2-)  (intracellular)
   Genes: trpA or MetaCyc_GHB9_1118_MONOMER or MetaCyc_GHB9_1119_MONOMER

22. L-serine hydro-lyase (adding indole; L-tryptophan-forming), EC 4.2.1.122, 4.2.1.20
   H2O + L-tryptophan zwitterion ⇌ indole + L-serine  (intracellular)
   Genes: trpB or trpA or MetaCyc_GHB9_1118_MONOMER or MetaCyc_GHB9_1119_MONOMER

23. L-arogenate hydro-lyase (decarboxylating; L-phenylalanine-forming), EC 4.2.1.51, 4.2.1.91
   H(+) + L-arogenate(1-) ⇌ CO(2) + H2O + L-phenylalanine  (intracellular)
   Genes: pheA

24. L-Phenylalanine:2-oxoglutarate aminotransferase, EC 2.6.1.1, 2.6.1.24, 2.6.1.42, 2.6.1.5, 2.6.1.57, 2.6.1.58, 2.6.1.60, 2.6.1.7, 2.6.1.9
   2-oxoglutarate + L-phenylalanine ⇌ keto-phenylpyruvate + L-glutamate  (intracellular)
   Genes: hisC or METOK_RS04335 or MetaCyc_GHB9_206_MONOMER or MetaCyc_GHB9_879_MONOMER

25. L-Phenylalanine:oxygen oxidoreductase (deaminating), EC 1.4.3.2
   H2O + dioxygen + L-phenylalanine ⇌ NH4(+) + keto-phenylpyruvate + hydrogen peroxide  (intracellular)
   Genes: hisC or METOK_RS04335

26. L-Tyrosine:oxygen oxidoreductase (deaminating), EC 1.4.3.2
   H(+) + H2O + dioxygen + L-tyrosine zwitterion ⇌ H(+) + NH4(+) + 3-(4-hydroxyphenyl)pyruvate + hydrogen peroxide  (intracellular)
   Genes: hisC or METOK_RS04335

27. L-tyrosine:pyruvate aminotransferase, EC 2.6.1.58
   pyruvate + L-tyrosine zwitterion ⇌ 3-(4-hydroxyphenyl)pyruvate + L-alanine zwitterion  (intracellular)
   Genes: hisC or METOK_RS04335

28. L-phenylalanine:pyruvate aminotransferase, EC 2.6.1.58
   pyruvate + L-phenylalanine ⇌ keto-phenylpyruvate + L-alanine zwitterion  (intracellular)
   Genes: hisC or METOK_RS04335

29. N-(5-Phospho-D-ribosyl)anthranilate:pyrophosphate phosphoribosyl-transferase, EC 2.4.2.18
   anthranilate + 5-phosphoribosyl diphosphate ⇌ diphosphate(3-) + N-(5-phosphonato-beta-D-ribosyl)anthranilate  (intracellular)
   Genes: trpD or MetaCyc_GHB9_1123_MONOMER

30. N-(5-Phospho-beta-D-ribosyl)anthranilate ketol-isomerase, EC 5.3.1.24
   N-(5-phosphonato-beta-D-ribosyl)anthranilate ⇌ 1-(2-carboxylatophenylamino)-1-deoxy-D-ribulose 5-phosphate(3-)  (intracellular)
   Genes: METOK_RS05515 or MetaCyc_GHB9_1120_MONOMER

31. R08568, EC 2.2.1.10
   2-amino-2,3,7-trideoxy-D-lyxo-hept-6-ulosonate + 2,3-dioxopropyl phosphate ⇌ 1-deoxy-D-threo-hexo-2,5-diulose 6-phosphate + L-aspartate 4-semialdehyde  (intracellular)
   Genes: METOK_RS07595

32. 6-deoxy-5-ketofructose 1-phosphate synthase, EC 2.2.1.11
   methylglyoxal + D-fructofuranose 1-phosphate(2-) ⇌ 1-deoxy-D-threo-hexo-2,5-diulose 6-phosphate + D-glyceraldehyde  (intracellular)
   Genes: METOK_RS05730

33. 2-oxopropanal:D-fructose 1,6-bisphosphate glycerone-phosphotransferase, EC 2.2.1.11
   methylglyoxal + D-fructofuranose 1,6-bisphosphate(4-) ⇌ 1-deoxy-D-threo-hexo-2,5-diulose 6-phosphate + D-glyceraldehyde 3-phosphate  (intracellular)
   Genes: METOK_RS05730

Subsystem: Phenylalanine, tyrosine and tryptophan biosynthesis